AGORA2 Clostridium sporogenes ATCC 15579: Phenylalanine metabolism
Organism: Clostridium sporogenes ATCC 15579
22 reactions and 29 genes.

1. 3-deoxy-D-arabino-heptulosonate 7-phosphate synthetase, EC 4.1.2.15
   D-Erythrose 4-phosphate + Water + Phosphoenolpyruvate -> 2-Dehydro-3-deoxy-D-arabino-heptonate 7-phosphate + hydrogenphosphate  (cytosol)
   Genes: 6666666.58973.peg.3396

2. 3-dehydroquinate synthase, EC 4.2.3.4
   2-Dehydro-3-deoxy-D-arabino-heptonate 7-phosphate -> 3-Dehydroquinate + hydrogenphosphate  (cytosol)
   Genes: 6666666.58973.peg.3398 or 6666666.58973.peg.2752

3. 3-dehydroquinate dehydratase, irreversible, EC 4.2.1.10
   3-Dehydroquinate -> 3-Dehydroshikimate + Water  (cytosol)
   Genes: 6666666.58973.peg.3014

4. shikimate dehydrogenase, EC 1.1.1.25
   3-Dehydroshikimate + proton + Nicotinamide adenine dinucleotide phosphate - reduced <-> Nicotinamide adenine dinucleotide phosphate + Shikimate  (cytosol)
   Genes: 6666666.58973.peg.2381

5. shikimate kinase, EC 2.7.1.71
   ATP + Shikimate -> ADP + proton + Shikimate 5-phosphate  (cytosol)
   Genes: 471871.7.1712_1.peg

6. 3-phosphoshikimate 1-carboxyvinyltransferase, EC 2.5.1.19
   Phosphoenolpyruvate + Shikimate 5-phosphate <-> 5-O-(1-Carboxyvinyl)-3-phosphoshikimate + hydrogenphosphate  (cytosol)
   Genes: 6666666.58973.peg.3395

7. chorismate synthase, EC 4.2.3.5
   5-O-(1-Carboxyvinyl)-3-phosphoshikimate -> chorismate + hydrogenphosphate  (cytosol)
   Genes: 471871.7.624.peg

8. chorismate mutase, EC 5.4.99.5
   chorismate -> Prephenate  (cytosol)
   Genes: 471871.7.1812_11.peg

9. L-arogenate:2-oxoglutarate aminotransferase, EC 2.6.1.57
   L-Arogenate + Oxaloacetate <-> L-aspartate + Prephenate  (cytosol)
   Genes: 471871.7.1235_21.peg or 471871.7.1584_21.peg or 471871.7.1980_20.peg or 471871.7.3656_21_16.peg or 471871.7.3656_21_16.peg or 471871.7.3735_21.peg

10. prephenate dehydratase, EC 4.2.1.51
   proton + Prephenate -> Carbon dioxide + Water + keto-phenylpyruvate  (cytosol)

11. indolepyruvate ferredoxin oxidoreductase (phenylpyvurate), EC 1.2.7.8
   Coenzyme A + Oxidized ferredoxin + proton + keto-phenylpyruvate <-> Carbon dioxide + Reduced ferredoxin + phenylacetyl-CoA(4-)  (cytosol)
   Genes: 471871.7.121.peg or 471871.7.122.peg or 471871.7.123.peg or 471871.7.124.peg

12. Trans-Cinnamyl-CoA oxidoreductase, electron bifurcating
   Trans-Cinnamyl-CoA + Oxidized ferredoxin + 2 proton + 2 Nicotinamide adenine dinucleotide - reduced <-> Reduced ferredoxin + 2 Nicotinamide adenine dinucleotide + Phenylpropanoyl-CoA  (cytosol)
   Genes: 471871.7.284.peg or 471871.7.285.peg or 471871.7.286.peg

13. Cinnamate reductase
   trans-Cinnamate + Reduced ferredoxin <-> Oxidized ferredoxin + Phenylpropanoate  (cytosol)

14. Phenylpropanoyl-CoA:Phenyllactate CoA-transferase
   Phenyllactate + Phenylpropanoyl-CoA <-> Phenyllactyl-CoA + Phenylpropanoate  (cytosol)
   Genes: 471871.7.280.peg

15. Phenyllactyl-CoA dehydratase
   Phenyllactyl-CoA <-> Trans-Cinnamyl-CoA + Water  (cytosol)
   Genes: 471871.7.282.peg or 471871.7.283.peg

16. Phenyllactyl-CoA synthetase
   ATP + Coenzyme A + Phenyllactate <-> ADP + hydrogenphosphate + Phenyllactyl-CoA  (cytosol)
   Genes: 471871.7.279.peg

17. phenylacetate-CoA ligase, EC 6.2.1.30
   ATP + Coenzyme A + phenylacetate <-> AMP + phenylacetyl-CoA(4-) + Diphosphate  (cytosol)

18. Phopphate phehylacetyl transferase
   phenylacetyl-CoA(4-) + hydrogenphosphate <-> Coenzyme A + Phehylacetyl phosphate  (cytosol)
   Genes: 471871.7.118.peg

19. Phenylacetate kinase, reversible
   ADP + Phehylacetyl phosphate <-> ATP + phenylacetate  (cytosol)
   Genes: 471871.7.117.peg or 471871.7.119.peg

20. Phenylalanine Transaminase, EC 2.6.1.1, 2.6.1.42, 2.6.1.5, 2.6.1.57, 2.6.1.58, 2.6.1.9
   2-Oxoglutarate + L-phenylalanine <-> L-glutamate + keto-phenylpyruvate  (cytosol)
   Genes: 471871.7.1235_21.peg or 471871.7.1584_21.peg or 471871.7.1980_20.peg or 471871.7.3656_21_16.peg or 471871.7.3656_21_16.peg or 471871.7.3735_21.peg

21. Phenyllactate oxidoreductase, EC 1.1.1.222, 1.1.1.237
   Nicotinamide adenine dinucleotide + Phenyllactate <-> proton + Nicotinamide adenine dinucleotide - reduced + keto-phenylpyruvate  (cytosol)
   Genes: 471871.7.288.peg

22. Phenyllactate dehydratase
   Phenyllactate -> trans-Cinnamate + Water  (cytosol)

Genes: 471871.7.1812_11.peg, 471871.7.624.peg, 471871.7.284.peg, 471871.7.285.peg, 471871.7.286.peg, 6666666.58973.peg.3396, 6666666.58973.peg.3398, 6666666.58973.peg.2752, 6666666.58973.peg.3014, 471871.7.121.peg, 471871.7.122.peg, 471871.7.123.peg, 471871.7.124.peg, 471871.7.1235_21.peg, 471871.7.1584_21.peg, 471871.7.1980_20.peg, 471871.7.3656_21_16.peg, 471871.7.3735_21.peg, 471871.7.117.peg, 471871.7.119.peg, 471871.7.282.peg, 471871.7.283.peg, 471871.7.279.peg, 471871.7.288.peg, 471871.7.118.peg, 471871.7.280.peg, 6666666.58973.peg.3395, 6666666.58973.peg.2381, 471871.7.1712_1.peg